One subsystem of 2023-04-19_First_EC_model (eljungqvist/eciGEL), a genome-scale metabolic model of an organism or community that the file does not name: 27 reactions and 9 genes.
The model file names no subsystems; reactions are grouped by the subsystem or pathway that their identifiers have in BiGG, VMH, KEGG or MetaCyc, so a group may be only a fragment of its pathway.

1. isopentenyl-diphosphate:ferredoxin oxidoreductase, EC 1.17.7.4
   2 H+ + 2 Reduced ferredoxin + 1-Hydroxy-2-methyl-2-butenyl 4-diphosphate → H2O + Isopentenyl diphosphate + 2 Oxidized ferredoxin  (cytosol)
   Genes: G_IB49_04180 [IB49_04180]

2. Dimethylallyl-diphosphate:isopentenyl-diphosphate dimethylallyltranstransferase, EC 2.5.1.1
   Isopentenyl diphosphate + Dimethylallyl diphosphate → Diphosphate + Geranyl diphosphate  (cytosol)
   Genes: G_IB49_03760 [IB49_03760]

3. Geranyl-diphosphate:isopentenyl-diphosphate geranyltrans-transferase, EC 2.5.1.10
   Isopentenyl diphosphate + Geranyl diphosphate → Diphosphate + trans,trans-Farnesyl diphosphate  (cytosol)
   Genes: G_IB49_03760 [IB49_03760]

4. trans,trans-Farnesyl-diphosphate:isopentenyl-diphosphate farnesyltranstransferase, EC 2.5.1.29
   Isopentenyl diphosphate + trans,trans-Farnesyl diphosphate → Diphosphate + Geranylgeranyl diphosphate  (cytosol)
   Genes: G_IB49_03760 [IB49_03760]

5. geranylgeranyl-diphosphate:isopentenyl-diphosphate transtransferase (adding 5 isopentenyl units), EC 2.5.1.85
   5 Isopentenyl diphosphate + Geranylgeranyl diphosphate → 5 Diphosphate + all-trans-Nonaprenyl diphosphate  (cytosol)
   Genes: G_IB49_02825 [IB49_02825]

6. geranylgeranyl-diphosphate:isopentenyl-diphosphate cistransferase (adding 7 isopentenyl units), EC 2.5.1.89
   7 Isopentenyl diphosphate + Geranylgeranyl diphosphate → 7 Diphosphate + tritrans,heptacis-Undecaprenyl diphosphate  (cytosol)
   Genes: G_IB49_16495 [IB49_16495]

7. trans,trans-Farnesyl-diphosphate:isopentenyl-diphosphate farnesyltranstransferase, EC 2.5.1.29
   Isopentenyl diphosphate + trans,trans-Farnesyl diphosphate → Diphosphate + Geranylgeranyl diphosphate  (cytosol)
   Genes: G_IB49_02825 [IB49_02825]

8. (2E,6E)-farnesyl-diphosphate:isopentenyl-diphosphate cistransferase (adding 8 isopentenyl units), EC 2.5.1.31
   8 Isopentenyl diphosphate + trans,trans-Farnesyl diphosphate → 8 Diphosphate + di-trans,poly-cis-Undecaprenyl diphosphate  (cytosol)
   Genes: G_IB49_16495 [IB49_16495]

9. (2E,6E)-farnesyl-diphosphate:isopentenyl-diphosphate farnesyltranstransferase (adding 3 isopentenyl units), EC 2.5.1.83
   3 Isopentenyl diphosphate + trans,trans-Farnesyl diphosphate → 3 Diphosphate + all-trans-Hexaprenyl diphosphate  (cytosol)
   Genes: G_IB49_02825 [IB49_02825]

10. (2E,6E)-farnesyl-diphosphate:isopentenyl-diphosphate farnesyltranstransferase (adding 4 isopentenyl units), EC 2.5.1.30
   4 Isopentenyl diphosphate + trans,trans-Farnesyl diphosphate → 4 Diphosphate + all-trans-Heptaprenyl diphosphate  (cytosol)
   Genes: G_IB49_02825 [IB49_02825]

11. (2E,6E)-farnesyl-diphosphate:isopentenyl-diphosphate farnesyltranstransferase (adding 4 isopentenyl units), EC 2.5.1.30
   4 Isopentenyl diphosphate + trans,trans-Farnesyl diphosphate → 4 Diphosphate + all-trans-Heptaprenyl diphosphate  (cytosol)
   Genes: G_IB49_02835 [IB49_02835]

12. (2E,6E)-farnesyl-diphosphate:isopentenyl-diphosphate farnesyltranstransferase (adding 5 isopentenyl units), EC 2.5.1.90
   5 Isopentenyl diphosphate + trans,trans-Farnesyl diphosphate → 5 Diphosphate + all-trans-Octaprenyl diphosphate  (cytosol)
   Genes: G_IB49_02825 [IB49_02825]

13. Geranyl-diphosphate:isopentenyl-diphosphate geranyltrans-transferase, EC 2.5.1.10
   Isopentenyl diphosphate + Geranyl diphosphate → Diphosphate + trans,trans-Farnesyl diphosphate  (cytosol)
   Genes: G_IB49_02825 [IB49_02825]

14. Z-farnesyl diphosphate synthase, EC 2.5.1.68
   Isopentenyl diphosphate + Geranyl diphosphate → Diphosphate + 2-cis,6-trans-Farnesyl diphosphate  (cytosol)
   Genes: G_IB49_16495 [IB49_16495]

15. (2Z,6E)-farnesyl-diphosphate:isopentenyl-diphosphate farnesylcistransferase (adding 7 isopentenyl units), EC 2.5.1.86
   7 Isopentenyl diphosphate + 2-cis,6-trans-Farnesyl diphosphate → 7 Diphosphate + trans,octacis-Decaprenyl diphosphate  (cytosol)
   Genes: G_IB49_16495 [IB49_16495]

16. geranyl-diphosphate:isopentenyl-diphosphate transtransferase (adding 7 isopentenyl units), EC 2.5.1.84
   7 Isopentenyl diphosphate + Geranyl diphosphate → 7 Diphosphate + all-trans-Nonaprenyl diphosphate  (cytosol)
   Genes: G_IB49_02825 [IB49_02825]

17. Dimethylallyl-diphosphate:isopentenyl-diphosphate dimethylallyltranstransferase, EC 2.5.1.1
   Isopentenyl diphosphate + Dimethylallyl diphosphate → Diphosphate + Geranyl diphosphate  (cytosol)
   Genes: G_IB49_02825 [IB49_02825]

18. dimethylallyl diphosphate:ferredoxin oxidoreductase, EC 1.17.7.4
   2 H+ + 2 Reduced ferredoxin + 1-Hydroxy-2-methyl-2-butenyl 4-diphosphate → H2O + 2 Oxidized ferredoxin + Dimethylallyl diphosphate  (cytosol)
   Genes: G_IB49_04180 [IB49_04180]

19. CTP: 2-C-Methyl-D-erythritol 4-phosphate cytidylyltransferase, EC 2.7.7.60
   CTP + H+ + 2-C-Methyl-D-erythritol 4-phosphate → Diphosphate + 4-(Cytidine 5'-diphospho)-2-C-methyl-D-erythritol  (cytosol)
   Genes: G_IB49_10690 [IB49_10690]

20. CTP: 2-C-Methyl-D-erythritol 4-phosphate cytidylyltransferase (reversible), EC 2.7.7.60
   Diphosphate + 4-(Cytidine 5'-diphospho)-2-C-methyl-D-erythritol → CTP + H+ + 2-C-Methyl-D-erythritol 4-phosphate  (cytosol)
   Genes: G_IB49_10690 [IB49_10690]

21. CTP: 2-C-Methyl-D-erythritol 4-phosphate cytidylyltransferase, EC 2.7.7.60
   CTP + H+ + 2-C-Methyl-D-erythritol 4-phosphate → Diphosphate + 4-(Cytidine 5'-diphospho)-2-C-methyl-D-erythritol  (cytosol)
   Genes: G_IB49_10695 [IB49_10695]

22. CTP: 2-C-Methyl-D-erythritol 4-phosphate cytidylyltransferase (reversible), EC 2.7.7.60
   Diphosphate + 4-(Cytidine 5'-diphospho)-2-C-methyl-D-erythritol → CTP + H+ + 2-C-Methyl-D-erythritol 4-phosphate  (cytosol)
   Genes: G_IB49_10695 [IB49_10695]

23. 1-Deoxy-D-xylulose-5-phosphate isomeroreductase, EC 1.1.1.267
   NADP+ + 2-C-Methyl-D-erythritol 4-phosphate → NADPH + H+ + 1-Deoxy-D-xylulose 5-phosphate  (cytosol)
   Genes: G_IB49_16505 [IB49_16505]

24. 1-Deoxy-D-xylulose-5-phosphate isomeroreductase (reversible), EC 1.1.1.267
   NADPH + H+ + 1-Deoxy-D-xylulose 5-phosphate → NADP+ + 2-C-Methyl-D-erythritol 4-phosphate  (cytosol)
   Genes: G_IB49_16505 [IB49_16505]

25. ATP:4-(Cytidine 5'-diphospho)-2-C-methyl-D-erythritol 2-phosphotransferase, EC 2.7.1.148
   ATP + 4-(Cytidine 5'-diphospho)-2-C-methyl-D-erythritol → ADP + H+ + 2-Phospho-4-(cytidine 5'-diphospho)-2-C-methyl-D-erythritol  (cytosol)
   Genes: G_IB49_10395 [IB49_10395]

26. 2-Phospho-4-(cytidine 5'-diphospho)-2-C-methyl-D-erythritol CMP-lyase (cyclizing), EC 4.6.1.12
   2-Phospho-4-(cytidine 5'-diphospho)-2-C-methyl-D-erythritol → CMP + 2-C-Methyl-D-erythritol 2,4-cyclodiphosphate  (cytosol)
   Genes: G_IB49_10695 [IB49_10695]

27. 2-Phospho-4-(cytidine 5'-diphospho)-2-C-methyl-D-erythritol CMP-lyase (cyclizing) (reversible), EC 4.6.1.12
   CMP + 2-C-Methyl-D-erythritol 2,4-cyclodiphosphate → 2-Phospho-4-(cytidine 5'-diphospho)-2-C-methyl-D-erythritol  (cytosol)
   Genes: G_IB49_10695 [IB49_10695]

Subsystem: Terpenoid backbone biosynthesis